AGORA2 Escherichia coli KTE181: Vitamin B6 metabolism
Organism: Escherichia coli KTE181
15 reactions and 19 genes.

1. Erythrose 4-phosphate dehydrogenase (E4PD), EC 1.2.1.72
   D-Erythrose 4-phosphate + H2O + NAD+ ⇌ 4-Phospho-D-erythronate + 2 H+ + NADH  (cytosol)
   Genes: 1181727.3.1216.peg
   MetaNetX MNXR1822

2. Erythronate 4-phosphate (4per) dehydrogenase (PERD), EC 1.1.1.290
   4-Phospho-D-erythronate + NAD+ ⇌ H+ + NADH + 2-Oxo-3-hydroxy-4-phosphobutanoate  (cytosol)
   Genes: 1181727.3.2320_3.peg
   MetaNetX MNXR4160

3. O-Phospho-4-hydroxy-L-threonine:2-oxoglutarate aminotransferase (OHPBAT), EC 2.6.1.52
   L-glutamate + 2-Oxo-3-hydroxy-4-phosphobutanoate ⇌ 2-Oxoglutarate + O-Phospho-4-hydroxy-L-threonine  (cytosol)
   Genes: 1181727.3.555.peg
   MetaNetX MNXR32039

4. 4-Hydroxy-L-threonine synthase (4HTHRS), EC 4.2.3.1
   H2O + O-Phospho-4-hydroxy-L-threonine → 4-Hydroxy-L-threonine + phosphate  (cytosol)
   Genes: WP_000781055.1 or A139_RS03000
   MetaNetX MNXR239

5. NAD-dependent threonine 4-phosphate dehydrogenase (PHTHRDH), EC 1.1.1.262
   NAD+ + O-Phospho-4-hydroxy-L-threonine ⇌ 2-Amino-3-oxo-4-phosphonooxybutyrate + H+ + NADH  (cytosol)
   Genes: 1181727.3.4685_6.peg
   MetaNetX MNXR85368

6. 4-hydroxythreonine-4-phosphate dehydrogenase (AMOPBHL), EC 1.1.1.262
   2-Amino-3-oxo-4-phosphonooxybutyrate + H+ → 3-Amino-2-oxopropyl phosphate + CO2  (cytosol)
   Genes: A139_RS02770 or WP_000241280.1
   MetaNetX MNXR85587

7. pyridoxine 5-phosphate synthase (PDX5PSYN), EC 2.6.99.2
   3-Amino-2-oxopropyl phosphate + 1-deoxy-D-xylulose 5-phosphate → 2 H2O + H+ + Pyridoxine 5-phosphate + phosphate  (cytosol)
   Genes: 1181727.3.2548.peg
   MetaNetX MNXR8716

8. Pyridoxine 5-Phosphate Oxidase (PDX5PO), EC 1.4.3.5
   O2 + Pyridoxine 5-phosphate → Hydrogen peroxide + Pyridoxal 5-phosphate  (cytosol)
   Genes: 1181727.3.1479.peg
   MetaNetX MNXR4138

9. Pyridoxal 5-Phosphate Phosphatase (PYDXPP), EC 3.1.3.74
   H2O + Pyridoxal 5-phosphate → phosphate + Pyridoxal  (cytosol)
   Genes: 1181727.3.350_16.peg
   Rhea 20536; KEGG R00173; MetaNetX MNXR103368

10. Pyridoxal Kinase (PYDXK), EC 2.7.1.35
   ATP + Pyridoxal → ADP + H+ + Pyridoxal 5-phosphate  (cytosol)
   Genes: 1181727.3.1477_11.peg or 1181727.3.2399_11.peg
   Rhea 10227; KEGG R00174; MetaNetX MNXR103361

11. pyridoxine 5-phosphate oxidase (anaerboic (PDX5PO2), EC 1.4.3.5
   NAD+ + Pyridoxine 5-phosphate → H+ + NADH + Pyridoxal 5-phosphate  (cytosol)

12. 4-(phosphonooxy)threonine:NAD oxidoreductase (POTOR)
   NAD+ + O-Phospho-4-hydroxy-L-threonine ⇌ 3-Amino-2-oxopropyl phosphate + CO2 + NADH  (cytosol)
   Genes: A139_RS02770 or WP_000241280.1

13. Pyridoxamine Kinase (PYDAMK), EC 2.7.1.35
   ATP + Pyridoxamine → ADP + H+ + Pyridoxamine 5-phosphate  (cytosol)
   Genes: (A139_RS13575 or A139_RS17980 or WP_001302086.1) or (A139_RS03005 or WP_000241652.1)
   Rhea 25107; KEGG R02493; MetaNetX MNXR103357

14. Pyridoxamine 5-Phosphate Oxidase (PYAM5POr), EC 1.4.3.5
   H2O + O2 + Pyridoxamine 5-phosphate → Hydrogen peroxide + Ammonium + Pyridoxal 5-phosphate  (cytosol)
   Genes: A139_RS17970
   MetaNetX MNXR84084

15. Pyridoxine Kinase (PYDXNK), EC 2.7.1.35
   ATP + Pyridoxine → ADP + H+ + Pyridoxine 5-phosphate  (cytosol)
   Genes: (WP_001302086.1 or A139_RS17980 or A139_RS13575) or (WP_000241652.1 or A139_RS03005)
   Rhea 25111; KEGG R01909; MetaNetX MNXR103362